Metabolism of Cofactors and Vitamins:Pantothenate and CoA biosynthesis in an organism or community that the file does not name
Subsystem of iCY1106 (ModelSEED/ModelSEEDDatabase), a genome-scale metabolic model of an organism or community that the file does not name. It holds 9 reactions and 10 genes.

1. 3-methyl-2-oxobutanoate hydroxymethyltransferase, EC 2.1.2.11
   H2O + 5,10-methylenetetrahydrofolate + (r)-2-oxoisovalerate → tetrahydrofolate + 2-dehydropantoate  (mitochondrion)
   Genes: MA-334-374

2. 2-dehydropantoate 2-reductase, EC 1.1.1.169
   NADPH + H+ + 2-dehydropantoate → NADP+ + (r)-pantoate  (mitochondrion)
   Genes: (MA-120-148) or (MA-139-118)

3. type II pantothenateKinase, EC 2.7.1.33
   adenosine 5'-triphosphate + (r)-pantothenate → H+ + adenosine 5'-diphosphate + d-4'-phosphopantothenate  (cytoplasm)
   Genes: MA-067-280

4. phosphopantothenate-cysteine ligase, EC 6.3.2.5
   l-cysteine + CTP C9H12N3O14P3 + d-4'-phosphopantothenate → H+ + diphosphate + cytidine-5'-monophosphate + (r)-4'-phosphopantothenoyl-l-cysteine  (cytoplasm)
   Genes: MA-173-186

5. phosphopantothenoylcysteine decarboxylase, EC 4.1.1.36
   H+ + (r)-4'-phosphopantothenoyl-l-cysteine → CO2 + 4'-phosphopantetheine  (cytoplasm)
   Genes: MA-090-234

6. phosphopantetheine adenylyltransferase, EC 2.7.7.3
   adenosine 5'-triphosphate + H+ + 4'-phosphopantetheine → diphosphate + dephospho-CoA  (cytoplasm)
   Genes: MA-320-21

7. Dephospho-CoA kinase, EC 2.7.1.24
   adenosine 5'-triphosphate + dephospho-CoA → H+ + adenosine 5'-diphosphate + CoA  (cytoplasm)
   Genes: MA-184-535

8. holo-[acyl-carrier protein] synthase; 4-phosphopantetheinyl transferase, EC 2.7.8.7, 2.7.8.-
   H2O + CoA + Apo-[acyl-carrier-protein] → H+ + adenosine 3',5'-bisphosphate + acyl-carrier protein  (cytoplasm)
   Genes: (MA-184-134) or (MA-112-31)

9. [Acyl-carrier-protein] 4-pantetheine-phosphohydrolase, EC 3.1.4.14
   acyl-carrier protein → 4'-phosphopantetheine + Apo-[acyl-carrier-protein]  (cytoplasm)